NAD metabolism in Bulleidia extructa W1219
Subsystem of AGORA 1.03 Bulleidia extructa W1219, a genome-scale metabolic model of Bulleidia extructa W1219. It holds 15 reactions and 12 genes.

1. NAD Kinase (NADK), EC 2.7.1.23
   ATP + Nicotinamide adenine dinucleotide -> ADP + proton + Nicotinamide adenine dinucleotide phosphate  (cytosol)
   Genes: g.2936.peg.942

2. NAD kinase (dTTP) (NADK2), EC 2.7.1.23
   dTTP + Nicotinamide adenine dinucleotide -> dTDP + proton + Nicotinamide adenine dinucleotide phosphate  (cytosol)
   Genes: g.2936.peg.942

3. NAD Nucleosidase (NADN), EC 3.2.2.5, 3.2.2.6, 3.5.1.-
   Water + Nicotinamide adenine dinucleotide -> ADPribose + proton + Nicotinamide  (cytosol)

4. nicotinamidase (NNAM), EC 3.5.1.19
   Water + Nicotinamide -> Nicotinate + Ammonium  (cytosol)
   Genes: g.2936.peg.1040

5. NAPRTase (NAPRT), EC 2.4.2.11
   proton + Nicotinate + 5-Phospho-alpha-D-ribose 1-diphosphate -> Nicotinate D-ribonucleotide + Diphosphate  (cytosol)
   Genes: g.2936.peg.1366

6. Nicotinate-Nucleotide Adenylyltransferase (NNATr), EC 2.7.7.1, 2.7.7.18
   ATP + proton + Nicotinate D-ribonucleotide -> Deamino-NAD+ + Diphosphate  (cytosol)
   Genes: 679192.3.peg.660

7. NAD synthase (nh3) (NADS1), EC 6.3.1.5, 6.3.5.1
   ATP + Deamino-NAD+ + Ammonium -> AMP + proton + Nicotinamide adenine dinucleotide + Diphosphate  (cytosol)
   Genes: 679192.3.peg.661

8. NAD Synthase (Glutamine-Hydrolysing) (NADS2), EC 6.3.5.1
   ATP + Deamino-NAD+ + L-glutamine + Water -> AMP + L-glutamate(1-) + proton + Nicotinamide adenine dinucleotide + Diphosphate  (cytosol)
   Genes: g.2936.peg.1268

9. Nicotinate-nucleotide dimethylbenzimidazole phosphoribosyltransferase (NNDMBRT), EC 2.4.2.21
   5,6-Dimethylbenzimidazole + Nicotinate D-ribonucleotide -> N1-(5-Phospho-alpha-D-ribosyl)-5,6-dimethylbenzimidazole + proton + Nicotinate  (cytosol)
   Genes: unknown gene

10. nucleotide phosphatase (NP1_r), EC 2.4.2.1
   proton + Nicotinate + alpha-D-Ribose 1-phosphate <-> Nicotinate D-ribonucleoside + hydrogenphosphate  (cytosol)
   Genes: g.2936.peg.617 or g.2936.peg.277

11. Nicotinate D-Ribonucleotide Phosphohydrolase (NT5C), EC 3.1.3.-, 3.1.3.5
   Water + Nicotinate D-ribonucleotide -> Nicotinate D-ribonucleoside + hydrogenphosphate  (cytosol)
   Genes: g.2936.peg.624

12. Purine-Nucleoside Phosphorylase (PNP), EC 2.4.2, 2.4.2.1
   hydrogenphosphate + N-Ribosylnicotinamide <-> proton + Nicotinamide + alpha-D-Ribose 1-phosphate  (cytosol)
   Genes: g.2936.peg.277 or g.2936.peg.617

13. nicotinamide-nucleotide adenylyltransferase (NMNAT), EC 2.7.7.1, 2.7.7.18
   ATP + proton + NMN -> Nicotinamide adenine dinucleotide + Diphosphate  (cytosol)
   Genes: g.2936.peg.1019

14. NMN phosphatase (NMNPH)
   ADP + proton + NMN -> ATP + N-Ribosylnicotinamide  (cytosol)
   Genes: g.2936.peg.379

15. Nicotinate-Nucleotide Diphosphorylase (Carboxylating) (NNDPR), EC 2.4.2.19
   2 proton + 5-Phospho-alpha-D-ribose 1-diphosphate + quinolinate(2-) -> carbon dioxide + Nicotinate D-ribonucleotide + Diphosphate  (cytosol)
   Genes: g.2936.peg.238

Genes: g.2936.peg.942, 679192.3.peg.661, g.2936.peg.1268, g.2936.peg.1366, g.2936.peg.1019, g.2936.peg.379, g.2936.peg.1040, 679192.3.peg.660, g.2936.peg.238, g.2936.peg.617, g.2936.peg.277, g.2936.peg.624